RBA model of The Consensus Genome-Scale Metabolic Model of Yeast (SchubertP/DeleteriousGenes): Reactions with no subsystem (part 61 of 84)
Organism: Saccharomyces cerevisiae S288C
5178 reactions and 1384 genes.

reaction | equation | compartment | EC | gene rule | PMID
V_EC_ALCD2x: ALCD2x_enzyme concentration (µmol) | 4 macromolecule YMR303C (P00331) [cytoplasm] + 295.56 fwd efficiency ALCD2x_enzyme [cytoplasm] → 1.392 compartment density for c [cytoplasm] + 1.392 compartment density for cell [cell] | several | - | ADH2 | -
PROD_YMR306W: production reaction for YMR306W (µmol) | 0.092 Ala-tRNA(Ala) [cytoplasm] + 3.57 GTP [cytoplasm] + 12.495 H2O [cytoplasm] + 0.026 Cys-tRNA(Cys) [cytoplasm] + 0.07 Asp-tRNA(Asp) [cytoplasm] + 0.103 Glu-tRNA(Glu) [cytoplasm] + 0.154 Phe-tRNA(Phe) [cytoplasm] + 0.089 Gly-tRNA(Gly) [cytoplasm] + 0.038 His-tRNA(His) [cytoplasm] + 0.132 Ile-tRNA(Ile) [cytoplasm] + 0.1 Lys-tRNA(Lys) [cytoplasm] + 0.206 Leu-tRNA(Leu) [cytoplasm] + 0.043 Met-tRNA(Met) [cytoplasm] + 0.08 Asn-tRNA(Asn) [cytoplasm] + 0.075 Pro-tRNA(Pro) [cytoplasm] + 0.061 Gln-tRNA(Gln) [cytoplasm] + 0.082 Arg-tRNA(Arg) [cytoplasm] + 0.133 Ser-tRNA(Ser) [cytoplasm] + 0.096 Thr-tRNA(Thr) [cytoplasm] + 0.085 Val-tRNA(Val) [cytoplasm] + 0.039 Trp-tRNA(Trp) [cytoplasm] + 0.081 Tyr-tRNA(Tyr) [cytoplasm] + 8.925 ATP [cytoplasm] + 0.001 GPI anchored protein (1 short and 1 long chain FAs) [endoplasmic reticulum] + 0.002 protein N-glycosylated [cell envelope] → 0.092 tRNA(Ala) [cytoplasm] + 3.57 GDP [cytoplasm] + 12.495 phosphate [cytoplasm] + 14.28 H+ [cytoplasm] + 0.026 tRNA(Cys) [cytoplasm] + 0.07 tRNA(Asp) [cytoplasm] + 0.103 tRNA(Glu) [cytoplasm] + 0.154 tRNA(Phe) [cytoplasm] + 0.089 tRNA(Gly) [cytoplasm] + 0.038 tRNA(His) [cytoplasm] + 0.132 tRNA(Ile) [cytoplasm] + 0.1 tRNA(Lys) [cytoplasm] + 0.206 tRNA(Leu) [cytoplasm] + 0.043 tRNA(Met) [cytoplasm] + 0.08 tRNA(Asn) [cytoplasm] + 0.075 tRNA(Pro) [cytoplasm] + 0.061 tRNA(Gln) [cytoplasm] + 0.082 tRNA(Arg) [cytoplasm] + 0.133 tRNA(Ser) [cytoplasm] + 0.096 tRNA(Thr) [cytoplasm] + 0.085 tRNA(Val) [cytoplasm] + 0.039 tRNA(Trp) [cytoplasm] + 0.081 tRNA(Tyr) [cytoplasm] + 1.785 capacity pm_translation [cytoplasm] + 8.925 ADP [cytoplasm] + 0.08925 capacity pm_folding [cytoplasm] + 0.003 protein [endoplasmic reticulum] + 1.785 capacity pm_secretion [cytoplasm] + macromolecule YMR306W (Q04952) [cell envelope] | several | - | - | -
V_EC_13GS_iso3: 13GS_iso3_enzyme concentration (µmol) | macromolecule YMR306W (Q04952) [cell envelope] + macromolecule YPR165W (P06780) [cell envelope] + 6.05759 fwd efficiency 13GS_iso3_enzyme [cytoplasm] → 1.994 compartment density for ce [cell envelope] + 1.994 compartment density for cell [cell] | several | - | FKS3 and RHO1 | -
PROD_YMR313C: production reaction for YMR313C (µmol) | 0.026 Ala-tRNA(Ala) [cytoplasm] + 1.284 GTP [cytoplasm] + 1.926 H2O [cytoplasm] + 0.012 Cys-tRNA(Cys) [cytoplasm] + 0.024 Asp-tRNA(Asp) [cytoplasm] + 0.041 Glu-tRNA(Glu) [cytoplasm] + 0.027 Phe-tRNA(Phe) [cytoplasm] + 0.027 Gly-tRNA(Gly) [cytoplasm] + 0.012 His-tRNA(His) [cytoplasm] + 0.054 Ile-tRNA(Ile) [cytoplasm] + 0.043 Lys-tRNA(Lys) [cytoplasm] + 0.08 Leu-tRNA(Leu) [cytoplasm] + 0.014 Met-tRNA(Met) [cytoplasm] + 0.043 Asn-tRNA(Asn) [cytoplasm] + 0.032 Pro-tRNA(Pro) [cytoplasm] + 0.022 Gln-tRNA(Gln) [cytoplasm] + 0.03 Arg-tRNA(Arg) [cytoplasm] + 0.043 Ser-tRNA(Ser) [cytoplasm] + 0.039 Thr-tRNA(Thr) [cytoplasm] + 0.039 Val-tRNA(Val) [cytoplasm] + 0.007 Trp-tRNA(Trp) [cytoplasm] + 0.027 Tyr-tRNA(Tyr) [cytoplasm] + 0.642 ATP [cytoplasm] → 0.026 tRNA(Ala) [cytoplasm] + 1.284 GDP [cytoplasm] + 1.926 phosphate [cytoplasm] + 2.568 H+ [cytoplasm] + 0.012 tRNA(Cys) [cytoplasm] + 0.024 tRNA(Asp) [cytoplasm] + 0.041 tRNA(Glu) [cytoplasm] + 0.027 tRNA(Phe) [cytoplasm] + 0.027 tRNA(Gly) [cytoplasm] + 0.012 tRNA(His) [cytoplasm] + 0.054 tRNA(Ile) [cytoplasm] + 0.043 tRNA(Lys) [cytoplasm] + 0.08 tRNA(Leu) [cytoplasm] + 0.014 tRNA(Met) [cytoplasm] + 0.043 tRNA(Asn) [cytoplasm] + 0.032 tRNA(Pro) [cytoplasm] + 0.022 tRNA(Gln) [cytoplasm] + 0.03 tRNA(Arg) [cytoplasm] + 0.043 tRNA(Ser) [cytoplasm] + 0.039 tRNA(Thr) [cytoplasm] + 0.039 tRNA(Val) [cytoplasm] + 0.007 tRNA(Trp) [cytoplasm] + 0.027 tRNA(Tyr) [cytoplasm] + 0.642 capacity pm_translation [cytoplasm] + 0.642 ADP [cytoplasm] + 0.0321 capacity pm_folding [cytoplasm] + macromolecule YMR313C (P40308) [lipid particle] | several | - | - | -
V_EC_r_3280_iso3: r_3280_iso3_enzyme concentration (µmol) | macromolecule YMR313C (P40308) [lipid particle] + 27.432 fwd efficiency r_3280_iso3_enzyme [cytoplasm] → 0.642 compartment density for lp [lipid particle] + 0.642 compartment density for cell [cell] | several | - | TGL3 | -
V_EC_r_3268_iso3: r_3268_iso3_enzyme concentration (µmol) | macromolecule YMR313C (P40308) [lipid particle] + 27.432 fwd efficiency r_3268_iso3_enzyme [cytoplasm] → 0.642 compartment density for lp [lipid particle] + 0.642 compartment density for cell [cell] | several | - | TGL3 | -
V_EC_r_3281_iso3: r_3281_iso3_enzyme concentration (µmol) | macromolecule YMR313C (P40308) [lipid particle] + 27.432 fwd efficiency r_3281_iso3_enzyme [cytoplasm] → 0.642 compartment density for lp [lipid particle] + 0.642 compartment density for cell [cell] | several | - | TGL3 | -
V_EC_r_3266_iso3: r_3266_iso3_enzyme concentration (µmol) | macromolecule YMR313C (P40308) [lipid particle] + 27.432 fwd efficiency r_3266_iso3_enzyme [cytoplasm] → 0.642 compartment density for lp [lipid particle] + 0.642 compartment density for cell [cell] | several | - | TGL3 | -
V_EC_r_3298: r_3298_enzyme concentration (µmol) | macromolecule YMR313C (P40308) [lipid particle] + 27.432 fwd efficiency r_3298_enzyme [cytoplasm] → 0.642 compartment density for lp [lipid particle] + 0.642 compartment density for cell [cell] | several | - | TGL3 | -
V_EC_r_3276_iso3: r_3276_iso3_enzyme concentration (µmol) | macromolecule YMR313C (P40308) [lipid particle] + 27.432 fwd efficiency r_3276_iso3_enzyme [cytoplasm] → 0.642 compartment density for lp [lipid particle] + 0.642 compartment density for cell [cell] | several | - | TGL3 | -
V_EC_r_3264_iso4: r_3264_iso4_enzyme concentration (µmol) | macromolecule YMR313C (P40308) [lipid particle] + 27.432 fwd efficiency r_3264_iso4_enzyme [cytoplasm] → 0.642 compartment density for lp [lipid particle] + 0.642 compartment density for cell [cell] | several | - | TGL3 | -
V_EC_r_3315: r_3315_enzyme concentration (µmol) | macromolecule YMR313C (P40308) [lipid particle] + 27.432 fwd efficiency r_3315_enzyme [cytoplasm] → 0.642 compartment density for lp [lipid particle] + 0.642 compartment density for cell [cell] | several | - | TGL3 | -
V_EC_r_3287_iso3: r_3287_iso3_enzyme concentration (µmol) | macromolecule YMR313C (P40308) [lipid particle] + 27.432 fwd efficiency r_3287_iso3_enzyme [cytoplasm] → 0.642 compartment density for lp [lipid particle] + 0.642 compartment density for cell [cell] | several | - | TGL3 | -
V_EC_r_3282_iso3: r_3282_iso3_enzyme concentration (µmol) | macromolecule YMR313C (P40308) [lipid particle] + 27.432 fwd efficiency r_3282_iso3_enzyme [cytoplasm] → 0.642 compartment density for lp [lipid particle] + 0.642 compartment density for cell [cell] | several | - | TGL3 | -
V_EC_r_3300: r_3300_enzyme concentration (µmol) | macromolecule YMR313C (P40308) [lipid particle] + 27.432 fwd efficiency r_3300_enzyme [cytoplasm] → 0.642 compartment density for lp [lipid particle] + 0.642 compartment density for cell [cell] | several | - | TGL3 | -
V_EC_r_3277_iso3: r_3277_iso3_enzyme concentration (µmol) | macromolecule YMR313C (P40308) [lipid particle] + 27.432 fwd efficiency r_3277_iso3_enzyme [cytoplasm] → 0.642 compartment density for lp [lipid particle] + 0.642 compartment density for cell [cell] | several | - | TGL3 | -
V_EC_r_3296: r_3296_enzyme concentration (µmol) | macromolecule YMR313C (P40308) [lipid particle] + 27.432 fwd efficiency r_3296_enzyme [cytoplasm] → 0.642 compartment density for lp [lipid particle] + 0.642 compartment density for cell [cell] | several | - | TGL3 | -
V_EC_r_3269_iso3: r_3269_iso3_enzyme concentration (µmol) | macromolecule YMR313C (P40308) [lipid particle] + 27.432 fwd efficiency r_3269_iso3_enzyme [cytoplasm] → 0.642 compartment density for lp [lipid particle] + 0.642 compartment density for cell [cell] | several | - | TGL3 | -
V_EC_r_3283_iso3: r_3283_iso3_enzyme concentration (µmol) | macromolecule YMR313C (P40308) [lipid particle] + 27.432 fwd efficiency r_3283_iso3_enzyme [cytoplasm] → 0.642 compartment density for lp [lipid particle] + 0.642 compartment density for cell [cell] | several | - | TGL3 | -
V_EC_r_3265_iso3: r_3265_iso3_enzyme concentration (µmol) | macromolecule YMR313C (P40308) [lipid particle] + 27.432 fwd efficiency r_3265_iso3_enzyme [cytoplasm] → 0.642 compartment density for lp [lipid particle] + 0.642 compartment density for cell [cell] | several | - | TGL3 | -
V_EC_r_3272_iso3: r_3272_iso3_enzyme concentration (µmol) | macromolecule YMR313C (P40308) [lipid particle] + 27.432 fwd efficiency r_3272_iso3_enzyme [cytoplasm] → 0.642 compartment density for lp [lipid particle] + 0.642 compartment density for cell [cell] | several | - | TGL3 | -
V_EC_r_3285_iso3: r_3285_iso3_enzyme concentration (µmol) | macromolecule YMR313C (P40308) [lipid particle] + 27.432 fwd efficiency r_3285_iso3_enzyme [cytoplasm] → 0.642 compartment density for lp [lipid particle] + 0.642 compartment density for cell [cell] | several | - | TGL3 | -
V_EC_r_3313: r_3313_enzyme concentration (µmol) | macromolecule YMR313C (P40308) [lipid particle] + 27.432 fwd efficiency r_3313_enzyme [cytoplasm] → 0.642 compartment density for lp [lipid particle] + 0.642 compartment density for cell [cell] | several | - | TGL3 | -
V_EC_r_3302: r_3302_enzyme concentration (µmol) | macromolecule YMR313C (P40308) [lipid particle] + 27.432 fwd efficiency r_3302_enzyme [cytoplasm] → 0.642 compartment density for lp [lipid particle] + 0.642 compartment density for cell [cell] | several | - | TGL3 | -
V_EC_r_3291_iso3: r_3291_iso3_enzyme concentration (µmol) | macromolecule YMR313C (P40308) [lipid particle] + 27.432 fwd efficiency r_3291_iso3_enzyme [cytoplasm] → 0.642 compartment density for lp [lipid particle] + 0.642 compartment density for cell [cell] | several | - | TGL3 | -
V_EC_r_3297_iso2: r_3297_iso2_enzyme concentration (µmol) | macromolecule YMR313C (P40308) [lipid particle] + 27.432 fwd efficiency r_3297_iso2_enzyme [cytoplasm] → 0.642 compartment density for lp [lipid particle] + 0.642 compartment density for cell [cell] | several | - | TGL3 | -
V_EC_r_3301: r_3301_enzyme concentration (µmol) | macromolecule YMR313C (P40308) [lipid particle] + 27.432 fwd efficiency r_3301_enzyme [cytoplasm] → 0.642 compartment density for lp [lipid particle] + 0.642 compartment density for cell [cell] | several | - | TGL3 | -
V_EC_r_3292_iso3: r_3292_iso3_enzyme concentration (µmol) | macromolecule YMR313C (P40308) [lipid particle] + 27.432 fwd efficiency r_3292_iso3_enzyme [cytoplasm] → 0.642 compartment density for lp [lipid particle] + 0.642 compartment density for cell [cell] | several | - | TGL3 | -
V_EC_r_3273_iso3: r_3273_iso3_enzyme concentration (µmol) | macromolecule YMR313C (P40308) [lipid particle] + 27.432 fwd efficiency r_3273_iso3_enzyme [cytoplasm] → 0.642 compartment density for lp [lipid particle] + 0.642 compartment density for cell [cell] | several | - | TGL3 | -
V_EC_r_3312: r_3312_enzyme concentration (µmol) | macromolecule YMR313C (P40308) [lipid particle] + 27.432 fwd efficiency r_3312_enzyme [cytoplasm] → 0.642 compartment density for lp [lipid particle] + 0.642 compartment density for cell [cell] | several | - | TGL3 | -
V_EC_r_3270_iso3: r_3270_iso3_enzyme concentration (µmol) | macromolecule YMR313C (P40308) [lipid particle] + 27.432 fwd efficiency r_3270_iso3_enzyme [cytoplasm] → 0.642 compartment density for lp [lipid particle] + 0.642 compartment density for cell [cell] | several | - | TGL3 | -
V_EC_r_3284_iso3: r_3284_iso3_enzyme concentration (µmol) | macromolecule YMR313C (P40308) [lipid particle] + 27.432 fwd efficiency r_3284_iso3_enzyme [cytoplasm] → 0.642 compartment density for lp [lipid particle] + 0.642 compartment density for cell [cell] | several | - | TGL3 | -
V_EC_r_3299: r_3299_enzyme concentration (µmol) | macromolecule YMR313C (P40308) [lipid particle] + 27.432 fwd efficiency r_3299_enzyme [cytoplasm] → 0.642 compartment density for lp [lipid particle] + 0.642 compartment density for cell [cell] | several | - | TGL3 | -
V_EC_r_3290_iso3: r_3290_iso3_enzyme concentration (µmol) | macromolecule YMR313C (P40308) [lipid particle] + 27.432 fwd efficiency r_3290_iso3_enzyme [cytoplasm] → 0.642 compartment density for lp [lipid particle] + 0.642 compartment density for cell [cell] | several | - | TGL3 | -
V_EC_r_3267_iso3: r_3267_iso3_enzyme concentration (µmol) | macromolecule YMR313C (P40308) [lipid particle] + 27.432 fwd efficiency r_3267_iso3_enzyme [cytoplasm] → 0.642 compartment density for lp [lipid particle] + 0.642 compartment density for cell [cell] | several | - | TGL3 | -
V_EC_r_3274_iso3: r_3274_iso3_enzyme concentration (µmol) | macromolecule YMR313C (P40308) [lipid particle] + 27.432 fwd efficiency r_3274_iso3_enzyme [cytoplasm] → 0.642 compartment density for lp [lipid particle] + 0.642 compartment density for cell [cell] | several | - | TGL3 | -
V_EC_r_3288_iso3: r_3288_iso3_enzyme concentration (µmol) | macromolecule YMR313C (P40308) [lipid particle] + 27.432 fwd efficiency r_3288_iso3_enzyme [cytoplasm] → 0.642 compartment density for lp [lipid particle] + 0.642 compartment density for cell [cell] | several | - | TGL3 | -
V_EC_r_3278_iso3: r_3278_iso3_enzyme concentration (µmol) | macromolecule YMR313C (P40308) [lipid particle] + 27.432 fwd efficiency r_3278_iso3_enzyme [cytoplasm] → 0.642 compartment density for lp [lipid particle] + 0.642 compartment density for cell [cell] | several | - | TGL3 | -
V_EC_r_3303: r_3303_enzyme concentration (µmol) | macromolecule YMR313C (P40308) [lipid particle] + 27.432 fwd efficiency r_3303_enzyme [cytoplasm] → 0.642 compartment density for lp [lipid particle] + 0.642 compartment density for cell [cell] | several | - | TGL3 | -
V_EC_r_3271_iso3: r_3271_iso3_enzyme concentration (µmol) | macromolecule YMR313C (P40308) [lipid particle] + 27.432 fwd efficiency r_3271_iso3_enzyme [cytoplasm] → 0.642 compartment density for lp [lipid particle] + 0.642 compartment density for cell [cell] | several | - | TGL3 | -
V_EC_r_3286_iso3: r_3286_iso3_enzyme concentration (µmol) | macromolecule YMR313C (P40308) [lipid particle] + 27.432 fwd efficiency r_3286_iso3_enzyme [cytoplasm] → 0.642 compartment density for lp [lipid particle] + 0.642 compartment density for cell [cell] | several | - | TGL3 | -
V_EC_r_3275_iso3: r_3275_iso3_enzyme concentration (µmol) | macromolecule YMR313C (P40308) [lipid particle] + 27.432 fwd efficiency r_3275_iso3_enzyme [cytoplasm] → 0.642 compartment density for lp [lipid particle] + 0.642 compartment density for cell [cell] | several | - | TGL3 | -
V_EC_r_3279_iso3: r_3279_iso3_enzyme concentration (µmol) | macromolecule YMR313C (P40308) [lipid particle] + 27.432 fwd efficiency r_3279_iso3_enzyme [cytoplasm] → 0.642 compartment density for lp [lipid particle] + 0.642 compartment density for cell [cell] | several | - | TGL3 | -
V_EC_r_3289_iso3: r_3289_iso3_enzyme concentration (µmol) | macromolecule YMR313C (P40308) [lipid particle] + 27.432 fwd efficiency r_3289_iso3_enzyme [cytoplasm] → 0.642 compartment density for lp [lipid particle] + 0.642 compartment density for cell [cell] | several | - | TGL3 | -
V_EC_r_3293_iso3: r_3293_iso3_enzyme concentration (µmol) | macromolecule YMR313C (P40308) [lipid particle] + 27.432 fwd efficiency r_3293_iso3_enzyme [cytoplasm] → 0.642 compartment density for lp [lipid particle] + 0.642 compartment density for cell [cell] | several | - | TGL3 | -
V_EC_r_3295_iso3: r_3295_iso3_enzyme concentration (µmol) | macromolecule YMR313C (P40308) [lipid particle] + 27.432 fwd efficiency r_3295_iso3_enzyme [cytoplasm] → 0.642 compartment density for lp [lipid particle] + 0.642 compartment density for cell [cell] | several | - | TGL3 | -
V_EC_r_3314: r_3314_enzyme concentration (µmol) | macromolecule YMR313C (P40308) [lipid particle] + 27.432 fwd efficiency r_3314_enzyme [cytoplasm] → 0.642 compartment density for lp [lipid particle] + 0.642 compartment density for cell [cell] | several | - | TGL3 | -
V_EC_r_3294_iso3: r_3294_iso3_enzyme concentration (µmol) | macromolecule YMR313C (P40308) [lipid particle] + 27.432 fwd efficiency r_3294_iso3_enzyme [cytoplasm] → 0.642 compartment density for lp [lipid particle] + 0.642 compartment density for cell [cell] | several | - | TGL3 | -
PROD_YMR318C: production reaction for YMR318C (µmol) | 0.019 Ala-tRNA(Ala) + 0.72 GTP + 1.08 H2O + 0.01 Cys-tRNA(Cys) + 0.02 Asp-tRNA(Asp) + 0.025 Glu-tRNA(Glu) + 0.011 Phe-tRNA(Phe) + 0.038 Gly-tRNA(Gly) + 0.011 His-tRNA(His) + 0.024 Ile-tRNA(Ile) + 0.03 Lys-tRNA(Lys) + 0.024 Leu-tRNA(Leu) + 0.011 Met-tRNA(Met) + 0.01 Asn-tRNA(Asn) + 0.018 Pro-tRNA(Pro) + 0.007 Gln-tRNA(Gln) + 0.011 Arg-tRNA(Arg) + 0.026 Ser-tRNA(Ser) + 0.012 Thr-tRNA(Thr) + 0.032 Val-tRNA(Val) + 0.004 Trp-tRNA(Trp) + 0.017 Tyr-tRNA(Tyr) + 0.002 Zn(2+) + 0.36 ATP → 0.019 tRNA(Ala) + 0.72 GDP + 1.08 phosphate + 1.44 H+ + 0.01 tRNA(Cys) + 0.02 tRNA(Asp) + 0.025 tRNA(Glu) + 0.011 tRNA(Phe) + 0.038 tRNA(Gly) + 0.011 tRNA(His) + 0.024 tRNA(Ile) + 0.03 tRNA(Lys) + 0.024 tRNA(Leu) + 0.011 tRNA(Met) + 0.01 tRNA(Asn) + 0.018 tRNA(Pro) + 0.007 tRNA(Gln) + 0.011 tRNA(Arg) + 0.026 tRNA(Ser) + 0.012 tRNA(Thr) + 0.032 tRNA(Val) + 0.004 tRNA(Trp) + 0.017 tRNA(Tyr) + 0.36 capacity pm_translation + 0.36 ADP + 0.018 capacity pm_folding + macromolecule YMR318C (Q04894) | cytoplasm | - | - | -
V_EC_ALCD24yi_iso2: ALCD24yi_iso2_enzyme concentration (µmol) | macromolecule YMR318C (Q04894) [cytoplasm] + 22.806 fwd efficiency ALCD24yi_iso2_enzyme [cytoplasm] → 0.36 compartment density for c [cytoplasm] + 0.36 compartment density for cell [cell] | several | - | ADH6 | -
V_EC_r_4672_iso3: r_4672_iso3_enzyme concentration (µmol) | macromolecule YMR318C (Q04894) [cytoplasm] + 38.574 fwd efficiency r_4672_iso3_enzyme [cytoplasm] → 0.36 compartment density for c [cytoplasm] + 0.36 compartment density for cell [cell] | several | - | ADH6 | -
V_EC_r_4654_iso3: r_4654_iso3_enzyme concentration (µmol) | macromolecule YMR318C (Q04894) [cytoplasm] + 22.302 fwd efficiency r_4654_iso3_enzyme [cytoplasm] → 0.36 compartment density for c [cytoplasm] + 0.36 compartment density for cell [cell] | several | - | ADH6 | -
V_EC_ALCD23yi_iso2: ALCD23yi_iso2_enzyme concentration (µmol) | macromolecule YMR318C (Q04894) [cytoplasm] + 38.574 fwd efficiency ALCD23yi_iso2_enzyme [cytoplasm] → 0.36 compartment density for c [cytoplasm] + 0.36 compartment density for cell [cell] | several | - | ADH6 | -
V_EC_ALCD22yi_iso3: ALCD22yi_iso3_enzyme concentration (µmol) | macromolecule YMR318C (Q04894) [cytoplasm] + 38.574 fwd efficiency ALCD22yi_iso3_enzyme [cytoplasm] → 0.36 compartment density for c [cytoplasm] + 0.36 compartment density for cell [cell] | several | - | ADH6 | -
V_EC_ALCD25yi_iso2: ALCD25yi_iso2_enzyme concentration (µmol) | macromolecule YMR318C (Q04894) [cytoplasm] + 17.91 fwd efficiency ALCD25yi_iso2_enzyme [cytoplasm] → 0.36 compartment density for c [cytoplasm] + 0.36 compartment density for cell [cell] | several | - | ADH6 | -
V_EC_r_4663_iso3: r_4663_iso3_enzyme concentration (µmol) | macromolecule YMR318C (Q04894) [cytoplasm] + 38.574 fwd efficiency r_4663_iso3_enzyme [cytoplasm] → 0.36 compartment density for c [cytoplasm] + 0.36 compartment density for cell [cell] | several | - | ADH6 | -
PROD_YMR319C: production reaction for YMR319C (µmol) | 0.031 Ala-tRNA(Ala) [cytoplasm] + 1.104 GTP [cytoplasm] + 3.864 H2O [cytoplasm] + 0.009 Cys-tRNA(Cys) [cytoplasm] + 0.032 Asp-tRNA(Asp) [cytoplasm] + 0.035 Glu-tRNA(Glu) [cytoplasm] + 0.028 Phe-tRNA(Phe) [cytoplasm] + 0.038 Gly-tRNA(Gly) [cytoplasm] + 0.01 His-tRNA(His) [cytoplasm] + 0.053 Ile-tRNA(Ile) [cytoplasm] + 0.023 Lys-tRNA(Lys) [cytoplasm] + 0.041 Leu-tRNA(Leu) [cytoplasm] + 0.013 Met-tRNA(Met) [cytoplasm] + 0.024 Asn-tRNA(Asn) [cytoplasm] + 0.019 Pro-tRNA(Pro) [cytoplasm] + 0.017 Gln-tRNA(Gln) [cytoplasm] + 0.03 Arg-tRNA(Arg) [cytoplasm] + 0.034 Ser-tRNA(Ser) [cytoplasm] + 0.036 Thr-tRNA(Thr) [cytoplasm] + 0.044 Val-tRNA(Val) [cytoplasm] + 0.016 Trp-tRNA(Trp) [cytoplasm] + 0.019 Tyr-tRNA(Tyr) [cytoplasm] + 2.76 ATP [cytoplasm] + 0.001 GPI anchored protein (1 short and 1 long chain FAs) [endoplasmic reticulum] + 0.002 protein N-glycosylated [cell envelope] → 0.031 tRNA(Ala) [cytoplasm] + 1.104 GDP [cytoplasm] + 3.864 phosphate [cytoplasm] + 4.416 H+ [cytoplasm] + 0.009 tRNA(Cys) [cytoplasm] + 0.032 tRNA(Asp) [cytoplasm] + 0.035 tRNA(Glu) [cytoplasm] + 0.028 tRNA(Phe) [cytoplasm] + 0.038 tRNA(Gly) [cytoplasm] + 0.01 tRNA(His) [cytoplasm] + 0.053 tRNA(Ile) [cytoplasm] + 0.023 tRNA(Lys) [cytoplasm] + 0.041 tRNA(Leu) [cytoplasm] + 0.013 tRNA(Met) [cytoplasm] + 0.024 tRNA(Asn) [cytoplasm] + 0.019 tRNA(Pro) [cytoplasm] + 0.017 tRNA(Gln) [cytoplasm] + 0.03 tRNA(Arg) [cytoplasm] + 0.034 tRNA(Ser) [cytoplasm] + 0.036 tRNA(Thr) [cytoplasm] + 0.044 tRNA(Val) [cytoplasm] + 0.016 tRNA(Trp) [cytoplasm] + 0.019 tRNA(Tyr) [cytoplasm] + 0.552 capacity pm_translation [cytoplasm] + 2.76 ADP [cytoplasm] + 0.0276 capacity pm_folding [cytoplasm] + 0.003 protein [endoplasmic reticulum] + 0.552 capacity pm_secretion [cytoplasm] + macromolecule YMR319C (P40988) [cell envelope] | several | - | - | -
V_EC_FE2t_iso2: FE2t_iso2_enzyme concentration (µmol) | macromolecule YMR319C (P40988) [cell envelope] + 8.65901 fwd efficiency FE2t_iso2_enzyme [cytoplasm] → 0.552 compartment density for ce [cell envelope] + 0.552 compartment density for cell [cell] | several | - | FET4 | -
PROD_YMR322C: production reaction for YMR322C (µmol) | 0.023 Ala-tRNA(Ala) + 0.474 GTP + 0.711 H2O + 0.001 Cys-tRNA(Cys) + 0.015 Asp-tRNA(Asp) + 0.012 Glu-tRNA(Glu) + 0.015 Phe-tRNA(Phe) + 0.021 Gly-tRNA(Gly) + 0.006 His-tRNA(His) + 0.019 Ile-tRNA(Ile) + 0.019 Lys-tRNA(Lys) + 0.018 Leu-tRNA(Leu) + 0.002 Met-tRNA(Met) + 0.012 Asn-tRNA(Asn) + 0.009 Pro-tRNA(Pro) + 0.001 Gln-tRNA(Gln) + 0.009 Arg-tRNA(Arg) + 0.015 Ser-tRNA(Ser) + 0.016 Thr-tRNA(Thr) + 0.012 Val-tRNA(Val) + 0.002 Trp-tRNA(Trp) + 0.01 Tyr-tRNA(Tyr) + 0.237 ATP → 0.023 tRNA(Ala) + 0.474 GDP + 0.711 phosphate + 0.948 H+ + 0.001 tRNA(Cys) + 0.015 tRNA(Asp) + 0.012 tRNA(Glu) + 0.015 tRNA(Phe) + 0.021 tRNA(Gly) + 0.006 tRNA(His) + 0.019 tRNA(Ile) + 0.019 tRNA(Lys) + 0.018 tRNA(Leu) + 0.002 tRNA(Met) + 0.012 tRNA(Asn) + 0.009 tRNA(Pro) + 0.001 tRNA(Gln) + 0.009 tRNA(Arg) + 0.015 tRNA(Ser) + 0.016 tRNA(Thr) + 0.012 tRNA(Val) + 0.002 tRNA(Trp) + 0.01 tRNA(Tyr) + 0.237 capacity pm_translation + 0.237 ADP + 0.01185 capacity pm_folding + macromolecule YMR322C (Q04902) | cytoplasm | - | - | -
V_EC_GLYOX3_iso2: GLYOX3_iso2_enzyme concentration (µmol) | macromolecule YMR322C (Q04902) [cytoplasm] + 3.924 fwd efficiency GLYOX3_iso2_enzyme [cytoplasm] + 3.924 rev efficiency GLYOX3_iso2_enzyme [cytoplasm] → 0.237 compartment density for c [cytoplasm] + 0.237 compartment density for cell [cell] | several | - | SNO4 | -
PROD_YMR323W: production reaction for YMR323W (µmol) | 0.046 Ala-tRNA(Ala) + 0.874 GTP + 1.311 H2O + 0.007 Cys-tRNA(Cys) + 0.027 Asp-tRNA(Asp) + 0.03 Glu-tRNA(Glu) + 0.012 Phe-tRNA(Phe) + 0.038 Gly-tRNA(Gly) + 0.01 His-tRNA(His) + 0.033 Ile-tRNA(Ile) + 0.026 Lys-tRNA(Lys) + 0.037 Leu-tRNA(Leu) + 0.008 Met-tRNA(Met) + 0.021 Asn-tRNA(Asn) + 0.016 Pro-tRNA(Pro) + 0.011 Gln-tRNA(Gln) + 0.017 Arg-tRNA(Arg) + 0.032 Ser-tRNA(Ser) + 0.019 Thr-tRNA(Thr) + 0.028 Val-tRNA(Val) + 0.005 Trp-tRNA(Trp) + 0.014 Tyr-tRNA(Tyr) + 0.001 Mg(2+) + 0.437 ATP → 0.046 tRNA(Ala) + 0.874 GDP + 1.311 phosphate + 1.748 H+ + 0.007 tRNA(Cys) + 0.027 tRNA(Asp) + 0.03 tRNA(Glu) + 0.012 tRNA(Phe) + 0.038 tRNA(Gly) + 0.01 tRNA(His) + 0.033 tRNA(Ile) + 0.026 tRNA(Lys) + 0.037 tRNA(Leu) + 0.008 tRNA(Met) + 0.021 tRNA(Asn) + 0.016 tRNA(Pro) + 0.011 tRNA(Gln) + 0.017 tRNA(Arg) + 0.032 tRNA(Ser) + 0.019 tRNA(Thr) + 0.028 tRNA(Val) + 0.005 tRNA(Trp) + 0.014 tRNA(Tyr) + 0.437 capacity pm_translation + 0.437 ADP + 0.02185 capacity pm_folding + macromolecule YMR323W (P42222) | cytoplasm | - | - | -
V_EC_ENO_iso3: ENO_iso3_enzyme concentration (µmol) | macromolecule YMR323W (P42222) [cytoplasm] + 93.7658 fwd efficiency ENO_iso3_enzyme [cytoplasm] + 93.7658 rev efficiency ENO_iso3_enzyme [cytoplasm] → 0.437 compartment density for c [cytoplasm] + 0.437 compartment density for cell [cell] | several | - | ERR3 | -
PROD_YNL003C: production reaction for YNL003C (µmol) | 0.024 Ala-tRNA(Ala) [cytoplasm] + 0.568 GTP [cytoplasm] + 1.136 H2O [cytoplasm] + 0.004 Cys-tRNA(Cys) [cytoplasm] + 0.006 Asp-tRNA(Asp) [cytoplasm] + 0.011 Glu-tRNA(Glu) [cytoplasm] + 0.015 Phe-tRNA(Phe) [cytoplasm] + 0.027 Gly-tRNA(Gly) [cytoplasm] + 0.003 His-tRNA(His) [cytoplasm] + 0.02 Ile-tRNA(Ile) [cytoplasm] + 0.016 Lys-tRNA(Lys) [cytoplasm] + 0.025 Leu-tRNA(Leu) [cytoplasm] + 0.008 Met-tRNA(Met) [cytoplasm] + 0.008 Asn-tRNA(Asn) [cytoplasm] + 0.011 Pro-tRNA(Pro) [cytoplasm] + 0.01 Gln-tRNA(Gln) [cytoplasm] + 0.014 Arg-tRNA(Arg) [cytoplasm] + 0.028 Ser-tRNA(Ser) [cytoplasm] + 0.024 Thr-tRNA(Thr) [cytoplasm] + 0.014 Val-tRNA(Val) [cytoplasm] + 0.005 Trp-tRNA(Trp) [cytoplasm] + 0.011 Tyr-tRNA(Tyr) [cytoplasm] + 0.568 ATP [cytoplasm] + 0.284 ATP [mitochondrion] + 0.284 H2O [mitochondrion] → 0.024 tRNA(Ala) [cytoplasm] + 0.568 GDP [cytoplasm] + 1.136 phosphate [cytoplasm] + 1.42 H+ [cytoplasm] + 0.004 tRNA(Cys) [cytoplasm] + 0.006 tRNA(Asp) [cytoplasm] + 0.011 tRNA(Glu) [cytoplasm] + 0.015 tRNA(Phe) [cytoplasm] + 0.027 tRNA(Gly) [cytoplasm] + 0.003 tRNA(His) [cytoplasm] + 0.02 tRNA(Ile) [cytoplasm] + 0.016 tRNA(Lys) [cytoplasm] + 0.025 tRNA(Leu) [cytoplasm] + 0.008 tRNA(Met) [cytoplasm] + 0.008 tRNA(Asn) [cytoplasm] + 0.011 tRNA(Pro) [cytoplasm] + 0.01 tRNA(Gln) [cytoplasm] + 0.014 tRNA(Arg) [cytoplasm] + 0.028 tRNA(Ser) [cytoplasm] + 0.024 tRNA(Thr) [cytoplasm] + 0.014 tRNA(Val) [cytoplasm] + 0.005 tRNA(Trp) [cytoplasm] + 0.011 tRNA(Tyr) [cytoplasm] + 0.284 capacity pm_translation [cytoplasm] + 0.568 ADP [cytoplasm] + 0.0142 capacity pm_folding [cytoplasm] + 0.0142 capacity pm_tom_translocation [cytoplasm] + 0.284 ADP [mitochondrion] + 0.284 phosphate [mitochondrion] + 0.284 H+ [mitochondrion] + 0.0142 capacity pm_tim22_translocation [cytoplasm] + macromolecule YNL003C (P38921) [mitochondrial membrane] | several | - | - | -
V_EC_AMETtm: AMETtm_enzyme concentration (µmol) | macromolecule YNL003C (P38921) [mitochondrial membrane] + 45 fwd efficiency AMETtm_enzyme [cytoplasm] + 45 rev efficiency AMETtm_enzyme [cytoplasm] → 0.284 compartment density for mm [mitochondrial membrane] + 0.284 compartment density for cell [cell] | several | - | PET8 | -
PROD_YNL005C: production reaction for YNL005C (µmol) | 0.019 Ala-tRNA(Ala) [cytoplasm] + 0.742 GTP [cytoplasm] + 1.484 H2O [cytoplasm] + 0.002 Cys-tRNA(Cys) [cytoplasm] + 0.019 Asp-tRNA(Asp) [cytoplasm] + 0.032 Glu-tRNA(Glu) [cytoplasm] + 0.017 Phe-tRNA(Phe) [cytoplasm] + 0.015 Gly-tRNA(Gly) [cytoplasm] + 0.007 His-tRNA(His) [cytoplasm] + 0.017 Ile-tRNA(Ile) [cytoplasm] + 0.044 Lys-tRNA(Lys) [cytoplasm] + 0.041 Leu-tRNA(Leu) [cytoplasm] + 0.003 Met-tRNA(Met) [cytoplasm] + 0.015 Asn-tRNA(Asn) [cytoplasm] + 0.012 Pro-tRNA(Pro) [cytoplasm] + 0.01 Gln-tRNA(Gln) [cytoplasm] + 0.033 Arg-tRNA(Arg) [cytoplasm] + 0.035 Ser-tRNA(Ser) [cytoplasm] + 0.016 Thr-tRNA(Thr) [cytoplasm] + 0.018 Val-tRNA(Val) [cytoplasm] + 0.002 Trp-tRNA(Trp) [cytoplasm] + 0.014 Tyr-tRNA(Tyr) [cytoplasm] + 0.742 ATP [cytoplasm] + 0.371 ATP [mitochondrion] + 0.371 H2O [mitochondrion] → 0.019 tRNA(Ala) [cytoplasm] + 0.742 GDP [cytoplasm] + 1.484 phosphate [cytoplasm] + 1.855 H+ [cytoplasm] + 0.002 tRNA(Cys) [cytoplasm] + 0.019 tRNA(Asp) [cytoplasm] + 0.032 tRNA(Glu) [cytoplasm] + 0.017 tRNA(Phe) [cytoplasm] + 0.015 tRNA(Gly) [cytoplasm] + 0.007 tRNA(His) [cytoplasm] + 0.017 tRNA(Ile) [cytoplasm] + 0.044 tRNA(Lys) [cytoplasm] + 0.041 tRNA(Leu) [cytoplasm] + 0.003 tRNA(Met) [cytoplasm] + 0.015 tRNA(Asn) [cytoplasm] + 0.012 tRNA(Pro) [cytoplasm] + 0.01 tRNA(Gln) [cytoplasm] + 0.033 tRNA(Arg) [cytoplasm] + 0.035 tRNA(Ser) [cytoplasm] + 0.016 tRNA(Thr) [cytoplasm] + 0.018 tRNA(Val) [cytoplasm] + 0.002 tRNA(Trp) [cytoplasm] + 0.014 tRNA(Tyr) [cytoplasm] + 0.371 capacity pm_translation [cytoplasm] + 0.742 ADP [cytoplasm] + 0.01855 capacity pm_folding [cytoplasm] + 0.01855 capacity pm_tom_translocation [cytoplasm] + 0.371 ADP [mitochondrion] + 0.371 phosphate [mitochondrion] + 0.371 H+ [mitochondrion] + 0.01855 capacity pm_tim23_translocation [cytoplasm] + macromolecule YNL005C (P12687) [mitochondrion] | several | - | - | -
PROD_YNL007C: production reaction for YNL007C (µmol) | 0.018 Ala-tRNA(Ala) + 0.704 GTP + 1.056 H2O + 0.018 Asp-tRNA(Asp) + 0.018 Glu-tRNA(Glu) + 0.021 Phe-tRNA(Phe) + 0.056 Gly-tRNA(Gly) + 0.005 His-tRNA(His) + 0.015 Ile-tRNA(Ile) + 0.029 Lys-tRNA(Lys) + 0.021 Leu-tRNA(Leu) + 0.008 Met-tRNA(Met) + 0.012 Asn-tRNA(Asn) + 0.028 Pro-tRNA(Pro) + 0.018 Gln-tRNA(Gln) + 0.012 Arg-tRNA(Arg) + 0.031 Ser-tRNA(Ser) + 0.017 Thr-tRNA(Thr) + 0.011 Val-tRNA(Val) + 0.001 Trp-tRNA(Trp) + 0.013 Tyr-tRNA(Tyr) + 0.352 ATP → 0.018 tRNA(Ala) + 0.704 GDP + 1.056 phosphate + 1.408 H+ + 0.018 tRNA(Asp) + 0.018 tRNA(Glu) + 0.021 tRNA(Phe) + 0.056 tRNA(Gly) + 0.005 tRNA(His) + 0.015 tRNA(Ile) + 0.029 tRNA(Lys) + 0.021 tRNA(Leu) + 0.008 tRNA(Met) + 0.012 tRNA(Asn) + 0.028 tRNA(Pro) + 0.018 tRNA(Gln) + 0.012 tRNA(Arg) + 0.031 tRNA(Ser) + 0.017 tRNA(Thr) + 0.011 tRNA(Val) + 0.001 tRNA(Trp) + 0.013 tRNA(Tyr) + 0.352 capacity pm_translation + 0.352 ADP + 0.0176 capacity pm_folding + macromolecule YNL007C (P25294) | cytoplasm | - | - | -
PROD_YNL009W: production reaction for YNL009W (µmol) | 0.024 Ala-tRNA(Ala) [cytoplasm] + 0.84 GTP [cytoplasm] + 1.26 H2O [cytoplasm] + 0.002 Cys-tRNA(Cys) [cytoplasm] + 0.031 Asp-tRNA(Asp) [cytoplasm] + 0.024 Glu-tRNA(Glu) [cytoplasm] + 0.021 Phe-tRNA(Phe) [cytoplasm] + 0.027 Gly-tRNA(Gly) [cytoplasm] + 0.007 His-tRNA(His) [cytoplasm] + 0.036 Ile-tRNA(Ile) [cytoplasm] + 0.047 Lys-tRNA(Lys) [cytoplasm] + 0.035 Leu-tRNA(Leu) [cytoplasm] + 0.015 Met-tRNA(Met) [cytoplasm] + 0.018 Asn-tRNA(Asn) [cytoplasm] + 0.012 Pro-tRNA(Pro) [cytoplasm] + 0.015 Gln-tRNA(Gln) [cytoplasm] + 0.019 Arg-tRNA(Arg) [cytoplasm] + 0.022 Ser-tRNA(Ser) [cytoplasm] + 0.029 Thr-tRNA(Thr) [cytoplasm] + 0.02 Val-tRNA(Val) [cytoplasm] + 0.004 Trp-tRNA(Trp) [cytoplasm] + 0.012 Tyr-tRNA(Tyr) [cytoplasm] + 0.001 Mg(2+) [cytoplasm] + 0.42 ATP [cytoplasm] → 0.024 tRNA(Ala) [cytoplasm] + 0.84 GDP [cytoplasm] + 1.26 phosphate [cytoplasm] + 1.68 H+ [cytoplasm] + 0.002 tRNA(Cys) [cytoplasm] + 0.031 tRNA(Asp) [cytoplasm] + 0.024 tRNA(Glu) [cytoplasm] + 0.021 tRNA(Phe) [cytoplasm] + 0.027 tRNA(Gly) [cytoplasm] + 0.007 tRNA(His) [cytoplasm] + 0.036 tRNA(Ile) [cytoplasm] + 0.047 tRNA(Lys) [cytoplasm] + 0.035 tRNA(Leu) [cytoplasm] + 0.015 tRNA(Met) [cytoplasm] + 0.018 tRNA(Asn) [cytoplasm] + 0.012 tRNA(Pro) [cytoplasm] + 0.015 tRNA(Gln) [cytoplasm] + 0.019 tRNA(Arg) [cytoplasm] + 0.022 tRNA(Ser) [cytoplasm] + 0.029 tRNA(Thr) [cytoplasm] + 0.02 tRNA(Val) [cytoplasm] + 0.004 tRNA(Trp) [cytoplasm] + 0.012 tRNA(Tyr) [cytoplasm] + 0.42 capacity pm_translation [cytoplasm] + 0.42 ADP [cytoplasm] + 0.021 capacity pm_folding [cytoplasm] + macromolecule YNL009W (P53982) [peroxisome] | several | - | - | -
V_EC_ICDHyp: ICDHyp_enzyme concentration (µmol) | macromolecule YNL009W (P53982) [peroxisome] + 23.49 fwd efficiency ICDHyp_enzyme [cytoplasm] → 0.42 compartment density for p [peroxisome] + 0.42 compartment density for cell [cell] | several | - | IDP3 | -
PROD_YNL029C: production reaction for YNL029C (µmol) | 0.02 Ala-tRNA(Ala) [cytoplasm] + 1.044 GTP [cytoplasm] + 1.566 H2O [cytoplasm] + 0.013 Cys-tRNA(Cys) [cytoplasm] + 0.038 Asp-tRNA(Asp) [cytoplasm] + 0.04 Glu-tRNA(Glu) [cytoplasm] + 0.041 Phe-tRNA(Phe) [cytoplasm] + 0.027 Gly-tRNA(Gly) [cytoplasm] + 0.017 His-tRNA(His) [cytoplasm] + 0.036 Ile-tRNA(Ile) [cytoplasm] + 0.033 Lys-tRNA(Lys) [cytoplasm] + 0.042 Leu-tRNA(Leu) [cytoplasm] + 0.011 Met-tRNA(Met) [cytoplasm] + 0.033 Asn-tRNA(Asn) [cytoplasm] + 0.016 Pro-tRNA(Pro) [cytoplasm] + 0.016 Gln-tRNA(Gln) [cytoplasm] + 0.027 Arg-tRNA(Arg) [cytoplasm] + 0.029 Ser-tRNA(Ser) [cytoplasm] + 0.021 Thr-tRNA(Thr) [cytoplasm] + 0.025 Val-tRNA(Val) [cytoplasm] + 0.011 Trp-tRNA(Trp) [cytoplasm] + 0.026 Tyr-tRNA(Tyr) [cytoplasm] + 0.522 ATP [cytoplasm] → 0.02 tRNA(Ala) [cytoplasm] + 1.044 GDP [cytoplasm] + 1.566 phosphate [cytoplasm] + 2.088 H+ [cytoplasm] + 0.013 tRNA(Cys) [cytoplasm] + 0.038 tRNA(Asp) [cytoplasm] + 0.04 tRNA(Glu) [cytoplasm] + 0.041 tRNA(Phe) [cytoplasm] + 0.027 tRNA(Gly) [cytoplasm] + 0.017 tRNA(His) [cytoplasm] + 0.036 tRNA(Ile) [cytoplasm] + 0.033 tRNA(Lys) [cytoplasm] + 0.042 tRNA(Leu) [cytoplasm] + 0.011 tRNA(Met) [cytoplasm] + 0.033 tRNA(Asn) [cytoplasm] + 0.016 tRNA(Pro) [cytoplasm] + 0.016 tRNA(Gln) [cytoplasm] + 0.027 tRNA(Arg) [cytoplasm] + 0.029 tRNA(Ser) [cytoplasm] + 0.021 tRNA(Thr) [cytoplasm] + 0.025 tRNA(Val) [cytoplasm] + 0.011 tRNA(Trp) [cytoplasm] + 0.026 tRNA(Tyr) [cytoplasm] + 0.522 capacity pm_translation [cytoplasm] + 0.522 ADP [cytoplasm] + 0.0261 capacity pm_folding [cytoplasm] + macromolecule YNL029C (P53966) [Golgi] | several | - | - | -
V_EC_r_0192_iso6: r_0192_iso6_enzyme concentration (µmol) | macromolecule YNL029C (P53966) [Golgi] + 23.544 fwd efficiency r_0192_iso6_enzyme [cytoplasm] → 0.522 compartment density for g [Golgi] + 0.522 compartment density for cell [cell] | several | - | KTR5 | -
PROD_YNL036W: production reaction for YNL036W (µmol) | 0.011 Ala-tRNA(Ala) + 0.442 GTP + 0.663 H2O + 0.009 Cys-tRNA(Cys) + 0.009 Asp-tRNA(Asp) + 0.012 Glu-tRNA(Glu) + 0.006 Phe-tRNA(Phe) + 0.01 Gly-tRNA(Gly) + 0.01 His-tRNA(His) + 0.014 Ile-tRNA(Ile) + 0.014 Lys-tRNA(Lys) + 0.023 Leu-tRNA(Leu) + 0.003 Met-tRNA(Met) + 0.019 Asn-tRNA(Asn) + 0.007 Pro-tRNA(Pro) + 0.012 Gln-tRNA(Gln) + 0.005 Arg-tRNA(Arg) + 0.016 Ser-tRNA(Ser) + 0.018 Thr-tRNA(Thr) + 0.013 Val-tRNA(Val) + 0.002 Trp-tRNA(Trp) + 0.008 Tyr-tRNA(Tyr) + 0.001 Zn(2+) + 0.221 ATP → 0.011 tRNA(Ala) + 0.442 GDP + 0.663 phosphate + 0.884 H+ + 0.009 tRNA(Cys) + 0.009 tRNA(Asp) + 0.012 tRNA(Glu) + 0.006 tRNA(Phe) + 0.01 tRNA(Gly) + 0.01 tRNA(His) + 0.014 tRNA(Ile) + 0.014 tRNA(Lys) + 0.023 tRNA(Leu) + 0.003 tRNA(Met) + 0.019 tRNA(Asn) + 0.007 tRNA(Pro) + 0.012 tRNA(Gln) + 0.005 tRNA(Arg) + 0.016 tRNA(Ser) + 0.018 tRNA(Thr) + 0.013 tRNA(Val) + 0.002 tRNA(Trp) + 0.008 tRNA(Tyr) + 0.221 capacity pm_translation + 0.221 ADP + 0.01105 capacity pm_folding + macromolecule YNL036W (P53615) | cytoplasm | - | - | -
V_EC_HCO3Em: HCO3Em_enzyme concentration (µmol) | macromolecule YNL036W (P53615) [cytoplasm] + 1885.63 fwd efficiency HCO3Em_enzyme [cytoplasm] + 1697.07 rev efficiency HCO3Em_enzyme [cytoplasm] → 0.221 compartment density for c [cytoplasm] + 0.221 compartment density for cell [cell] | several | - | NCE103 | -
V_EC_HCO3E: HCO3E_enzyme concentration (µmol) | macromolecule YNL036W (P53615) [cytoplasm] + 1885.63 fwd efficiency HCO3E_enzyme [cytoplasm] + 169.707 rev efficiency HCO3E_enzyme [cytoplasm] → 0.221 compartment density for c [cytoplasm] + 0.221 compartment density for cell [cell] | several | - | NCE103 | -
V_EC_HCO3En: HCO3En_enzyme concentration (µmol) | macromolecule YNL036W (P53615) [cytoplasm] + 57.816 fwd efficiency HCO3En_enzyme [cytoplasm] + 57.816 rev efficiency HCO3En_enzyme [cytoplasm] → 0.221 compartment density for c [cytoplasm] + 0.221 compartment density for cell [cell] | several | - | NCE103 | -
PROD_YNL037C: production reaction for YNL037C (µmol) | 0.029 Ala-tRNA(Ala) [cytoplasm] + 0.72 GTP [cytoplasm] + 1.44 H2O [cytoplasm] + 0.018 Asp-tRNA(Asp) [cytoplasm] + 0.022 Glu-tRNA(Glu) [cytoplasm] + 0.012 Phe-tRNA(Phe) [cytoplasm] + 0.032 Gly-tRNA(Gly) [cytoplasm] + 0.01 His-tRNA(His) [cytoplasm] + 0.032 Ile-tRNA(Ile) [cytoplasm] + 0.026 Lys-tRNA(Lys) [cytoplasm] + 0.028 Leu-tRNA(Leu) [cytoplasm] + 0.008 Met-tRNA(Met) [cytoplasm] + 0.019 Asn-tRNA(Asn) [cytoplasm] + 0.013 Pro-tRNA(Pro) [cytoplasm] + 0.008 Gln-tRNA(Gln) [cytoplasm] + 0.018 Arg-tRNA(Arg) [cytoplasm] + 0.02 Ser-tRNA(Ser) [cytoplasm] + 0.03 Thr-tRNA(Thr) [cytoplasm] + 0.025 Val-tRNA(Val) [cytoplasm] + 0.002 Trp-tRNA(Trp) [cytoplasm] + 0.008 Tyr-tRNA(Tyr) [cytoplasm] + 0.001 Mg(2+) [cytoplasm] + 0.72 ATP [cytoplasm] + 0.36 ATP [mitochondrion] + 0.36 H2O [mitochondrion] → 0.029 tRNA(Ala) [cytoplasm] + 0.72 GDP [cytoplasm] + 1.44 phosphate [cytoplasm] + 1.8 H+ [cytoplasm] + 0.018 tRNA(Asp) [cytoplasm] + 0.022 tRNA(Glu) [cytoplasm] + 0.012 tRNA(Phe) [cytoplasm] + 0.032 tRNA(Gly) [cytoplasm] + 0.01 tRNA(His) [cytoplasm] + 0.032 tRNA(Ile) [cytoplasm] + 0.026 tRNA(Lys) [cytoplasm] + 0.028 tRNA(Leu) [cytoplasm] + 0.008 tRNA(Met) [cytoplasm] + 0.019 tRNA(Asn) [cytoplasm] + 0.013 tRNA(Pro) [cytoplasm] + 0.008 tRNA(Gln) [cytoplasm] + 0.018 tRNA(Arg) [cytoplasm] + 0.02 tRNA(Ser) [cytoplasm] + 0.03 tRNA(Thr) [cytoplasm] + 0.025 tRNA(Val) [cytoplasm] + 0.002 tRNA(Trp) [cytoplasm] + 0.008 tRNA(Tyr) [cytoplasm] + 0.36 capacity pm_translation [cytoplasm] + 0.72 ADP [cytoplasm] + 0.018 capacity pm_folding [cytoplasm] + 0.018 capacity pm_tom_translocation [cytoplasm] + 0.36 ADP [mitochondrion] + 0.36 phosphate [mitochondrion] + 0.36 H+ [mitochondrion] + 0.018 capacity pm_tim23_translocation [cytoplasm] + macromolecule YNL037C (P28834) [mitochondrion] | several | - | - | -
V_EC_ICDHxm: ICDHxm_enzyme concentration (µmol) | macromolecule YNL037C (P28834) [mitochondrion] + 2 macromolecule YOR136W (P28241) [mitochondrion] + 31.176 fwd efficiency ICDHxm_enzyme [cytoplasm] → 1.098 compartment density for m [mitochondrion] + 1.098 compartment density for cell [cell] | several | - | IDH1 and IDH2 | -